One subsystem of Path2Models BMID000000142061, a genome-scale metabolic model of Helicobacter pylori (strain Gambia94/24): 15 reactions and 11 genes.
The model assigns no subsystems; reactions are grouped by the KEGG pathway of their KEGG reaction, so a group may be only a fragment of its pathway. Arrows are two-way because the pipeline did not curate directions.

reaction | equation | compartment | EC | gene rule | PMID
isocitrate hydro-lyase (cis-aconitate-forming) | H2O + cis-aconitate(3-) <=> isocitrate(3-) | intracellular | 4.2.1.3 | HPGAM_04020 | -
citrate hydro-lyase (cis-aconitate-forming) | H2O + cis-aconitate(3-) <=> citrate | intracellular | 4.2.1.3, 4.2.1.4 | HPGAM_04020 | -
acetyl-CoA:oxaloacetate C-acetyltransferase (thioester-hydrolysing) | H2O + acetyl-CoA(4-) + oxaloacetate <=> H(+) + CoA + citrate | intracellular | 2.3.3.1, 2.3.3.3, 4.1.3.7 | HPGAM_00125 | -
Acetyl-CoA:acetyl-CoA C-acetyltransferase | CoA + acetoacetyl-CoA(4-) <=> 2 acetyl-CoA(4-) | intracellular | 2.3.1.16, 2.3.1.9 | HPGAM_03600 | -
L-Glutamate:ammonia ligase (ADP-forming) | H(+) + L-glutamine zwitterion + ADP + phosphate <=> NH4(+) + ATP + L-glutamate | intracellular | 6.3.1.2 | HPGAM_02615 | -
Formamide amidohydrolase | formamide + H2O <=> NH4(+) + formate | intracellular | 3.5.1.49 | HPGAM_06395 | -
10-Formyltetrahydrofolate amidohydrolase | H2O + 10-formyltetrahydrofolate(2-) <=> H(+) + formate + (6S)-5,6,7,8-tetrahydrofolate | intracellular | 3.5.1.10 | HPGAM_07545 | -
5,10-Methylenetetrahydrofolate:glycine hydroxymethyltransferase | (6R)-5,10-methylenetetrahydrofolate + H2O + glycine <=> L-serine + (6S)-5,6,7,8-tetrahydrofolate | intracellular | 2.1.2.1 | HPGAM_00945 | -
L-Serine:glyoxylate aminotransferase | L-serine + glyoxylate <=> glycine + 3-hydroxypyruvate | intracellular | 2.6.1.45 | HPGAM_00945 | -
4-hydroxy-2-oxoglutarate glyoxylate-lyase (pyruvate-forming) | pyruvate + glyoxylate <=> 4-hydroxy-2-oxoglutarate(2-) | intracellular | 4.1.1.3, 4.1.2.14, 4.1.3.16 | HPGAM_05650 | -
Glycolate:oxygen 2-oxidoreductase | hydrogen peroxide + glyoxylate <=> glycolate + dioxygen | intracellular | 1.1.3.-, 1.1.3.15 | HPGAM_03445 | -
glycolate:NADP+ oxidoreductase | H(+) + NADPH + glyoxylate <=> glycolate + NADP(+) | intracellular | 1.1.1.26, 1.1.1.79 | HPGAM_03445 | -
Glycolate:NAD+ oxidoreductase | H(+) + NADH(2-) + glyoxylate <=> glycolate + NAD(+) | intracellular | 1.1.1.26, 1.1.1.29, 1.1.1.79 | HPGAM_03445 | -
glycolate:acceptor 2-oxidoreductase | AH2 + glyoxylate <=> glycolate + an oxidized electron acceptor | intracellular | 1.1.99.14 | HPGAM_03445 | -
hydrogen-peroxide:hydrogen-peroxide oxidoreductase | 2 H2O + dioxygen <=> 2 hydrogen peroxide | intracellular | 1.11.1.21, 1.11.1.6 | HPGAM_02465 or HPGAM_04500 | -

Subsystem: Glyoxylate and dicarboxylate metabolism